L-tyrosine biosynthesis II in an organism or community that the file does not name
Subsystem of Core_model_1_0_0_alpha (Subasree514/Flux_Simulations), a genome-scale metabolic model of an organism or community that the file does not name. It holds 4 reactions.

reaction | equation | compartment | EC | gene rule | PMID
CHORISMATEMUT_RXN_p: CHORISMATEMUT-RXN:Chorismate mutase | Chorismate => Prephenate | plastid | 5.4.99.5 | - | -
PREPHENATE_DEHYDROGENASE_NADP_RXN_p | Prephenate + NADP => NADPH + CARBON-DIOXIDE + P-HYDROXY-PHENYLPYRUVATE | plastid | - | - | -
PREPHENATE_TRANSAMINE_RXN_p: PREPHENATE-TRANSAMINE-RXN:glutamate-prephenate aminotransferase | Prephenate + L-Glutamate => 2-KETOGLUTARATE + L-arogenate | plastid | 2.6.1.79 | - | -
RXN_5682_p: RXN-5682:NIL | NADP + L-arogenate => CARBON-DIOXIDE + NADPH + L-Tyrosine | plastid | 1.3.1.43 | - | -